Organism: Bos taurus
Category: Metabolic

## Summary
A triglyceride (TG, triacylglycerol, TAG, or triacylglyceride) is an ester derived from glycerol and three fatty acids. Triglycerides are the main constituents of body fat in humans and other animals, as well as vegetable fat. They are also present in the blood to enable the bidirectional transference of adipose fat and blood glucose from the liver, and are a major component of human skin oils (Wikipedia). De novo biosynthesis of triglycerides is also known as the phosphatidic acid pathway, and it is mainly associated with the liver and adipose tissue. All membrane-localized enzymes are coloured dark green in the image. First, dihydroxyacetone phosphate (or glycerone phosphate) from glycolysis is used by the cytosolic enzyme glycerol-3-phosphate dehydrogenase [NAD(+)] to synthesize sn-glycerol 3-phosphate. Second, the mitochondrial outer membrane enzyme glycerol-3-phosphate acyltransferase esterifies an acyl-group to the sn-1 position of sn-glycerol 3-phosphate to form 1-acyl-sn-glycerol 3-phosphate (lysophosphatidic acid or LPA). The next three steps are localized to the endoplasmic reticulum membrane. The enzyme 1-acyl-sn-glycerol-3-phosphate acyltransferase converts LPA into phosphatidic acid (1,2-diacyl-sn-glycerol 3-phosphate) by esterifying an acyl-group to the sn-2 position of the glycerol backbone. Next, magnesium-dependent phosphatidate phosphatase catalyzes the conversion of phosphatidic acid into diacylglycerol. Last, the enzyme diacylglycerol O-acyltransferase synthesizes triacylglycerol from diacylglycerol and a fatty acyl-CoA.

## Reactions and transport
1. NADH + Dihydroxyacetone phosphate + Hydrogen Ion => NAD + Glycerol 3-phosphate; catalyst: Glycerol-3-phosphate dehydrogenase [NAD(+)], cytoplasmic (GPD1)
2. Anteisoheneicosanoyl-CoA + Glycerol 3-phosphate => Coenzyme A + LPA(a-21:0/0:0); catalyst: Dihydroxyacetone phosphate acyltransferase (GNPAT)
3. Transport: LPA(a-21:0/0:0) [Mitochondrial Outer Membrane] => LPA(a-21:0/0:0) [Endoplasmic Reticulum Membrane]
4. Pentadecanoyl-CoA + LPA(a-21:0/0:0) => Coenzyme A + PA(a-21:0/15:0); catalyst: 1-acyl-sn-glycerol-3-phosphate acyltransferase alpha (AGPAT1)
5. Water + PA(a-21:0/15:0) => DG(a-21:0/15:0/0:0) + Phosphate; catalyst: Lipin 1 (LPIN1)
6. DG(a-21:0/15:0/0:0) + Isododecanoyl-CoA => Coenzyme A + TG(a-21:0/15:0/i-12:0); catalyst: Diacylglycerol O-acyltransferase 1 (DGAT1)

## Linked pathways
Glycolysis via Dihydroxyacetone phosphate

## Proteins
Glycerol-3-phosphate dehydrogenase [NAD(+)], cytoplasmic (GPD1, Q5EA88); Dihydroxyacetone phosphate acyltransferase (GNPAT, A4IF87); Lipin 1 (LPIN1, E1BPE8); Diacylglycerol O-acyltransferase 1 (DGAT1, Q8MK44); 1-acyl-sn-glycerol-3-phosphate acyltransferase alpha (AGPAT1, Q95JH2)

## Metabolites
Anteisoheneicosanoyl-CoA; Coenzyme A; DG(a-21:0/15:0/0:0); Dihydroxyacetone phosphate; Glycerol 3-phosphate; Hydrogen Ion; Isododecanoyl-CoA; LPA(a-21:0/0:0); NAD; NADH; PA(a-21:0/15:0); Pentadecanoyl-CoA; Phosphate; TG(a-21:0/15:0/i-12:0); Water

Pathway: De Novo Triacylglycerol Biosynthesis TG(a-21:0/15:0/i-12:0) (SMP0110441, PW111484)